Cardiolipin Biosynthesis CL(11:0/15:0/15:0/i-17:0) (SMP0258727)

Organism: Mus musculus
Category: Metabolite Pathway / Metabolic

Reactions among these elements:
1. Dihydroxyacetone phosphate + NADH => Glycerol 3-phosphate + NAD; enzyme: Glycerol-3-phosphate dehydrogenase [NAD(+)], cytoplasmic (Gpd1)

Proteins:
Glycerol-3-phosphate dehydrogenase [NAD(+)], cytoplasmic (Gpd1, P13707); Glycerol-3-phosphate dehydrogenase [NAD(+)], cytoplasmic (Gpd1, Q5DTS5); 1-Acyl-sn-glycerol-3-phosphate acyltransferase epsilon (Agpat5, Q9D1E8); 1-acyl-sn-glycerol-3-phosphate acyltransferase epsilon (Agpat5, Q8CGN6); Phosphatidate cytidylyltransferase 2 (Cds2, Q99L43); Phosphatidate cytidylyltransferase 2 (Cds2, Q6NSU1); CDP-diacylglycerol--glycerol-3-phosphate 3-phosphatidyltransferase, mitochondrial (Pgs1, Q8BHF7); CDP-diacylglycerol--glycerol-3-phosphate 3-phosphatidyltransferase, mitochondrial (Pgs1, Q8R4R7); Phosphatidylglycerophosphatase and protein-tyrosine phosphatase 1 (Ptpmt1, Q66GT5); Phosphatidylglycerophosphatase and protein-tyrosine phosphatase 1 (Ptpmt1, Q9D622); Glycerol-3-phosphate acyltransferase; Cardiolipin synthase

Genes in the diagram:
Gpam, Crls1

Metabolites:
Coenzyme A; Cytidine monophosphate; Cytidine triphosphate; Dihydroxyacetone phosphate; Glycerol 3-phosphate; Hydrogen Ion; NAD; NADH; Pentadecanoyl-CoA; PG(16:0/16:0); Phosphate; Pyrophosphate; Undecanoyl-CoA; Water

Summary:
Cardiolipin (CL) is an important component of the inner mitochondrial membrane where it constitutes about 20% of the total lipid composition. It is essential for the optimal function of numerous enzymes that are involved in mitochondrial energy metabolism (Wikipedia). Cardiolipin biosynthesis occurs mainly in the mitochondria, but there also exists an alternative synthesis route for CDP-diacylglycerol that takes place in the endoplasmic reticulum. This second route may supplement this pathway. All membrane-localized enzymes are coloured dark green in the image. First, dihydroxyacetone phosphate (or glycerone phosphate) from glycolysis is used by the cytosolic enzyme glycerol-3-phosphate dehydrogenase [NAD(+)] to synthesize sn-glycerol 3-phosphate. Second, the mitochondrial outer membrane enzyme glycerol-3-phosphate acyltransferase esterifies an acyl-group to the sn-1 position of sn-glycerol 3-phosphate to form 1-acyl-sn-glycerol 3-phosphate (lysophosphatidic acid or LPA). Third, the enzyme 1-acyl-sn-glycerol-3-phosphate acyltransferase converts LPA into phosphatidic acid (PA or 1,2-diacyl-sn-glycerol 3-phosphate) by esterifying an acyl-group to the sn-2 position of the glycerol backbone. PA is then transferred to the inner mitochondrial membrane to continue cardiolipin synthesis. Fourth, magnesium-dependent phosphatidate cytidylyltransferase catalyzes the conversion of PA into CDP-diacylglycerol. Fifth, CDP-diacylglycerol--glycerol-3-phosphate 3-phosphatidyltransferase synthesizes phosphatidylglycerophosphate (PGP). Sixth, phosphatidylglycerophosphatase and protein-tyrosine phosphatase dephosphorylates PGP to form phosphatidylglycerol (PG). Last, cardiolipin synthase catalyzes the synthesis of cardiolipin by transferring a phosphatidyl group from a second CDP-diacylglycerol to PG. It requires a divalent metal cation cofactor.

References:
PMID 3027100, PMID 3755721, PMID 3015943, PMID 1721057, PMID 16682971, PMID 16141072